Shewanella_baltica_A7_bc53_testmultiplegenomes (TheMEMOLab/SalmonMicrobialGenomeAtlas_SMGA): Starch and sucrose metabolism
Organism: Shewanella baltica
15 reactions and 10 genes.

reaction | equation | compartment | EC | gene rule | PMID
2-Deoxy-D-glucose 6-phosphate phosphohydrolase | 2-Deoxy-D-glucose 6-phosphate + H2O <-> 2-deoxy-D-glucose + H+ + phosphate | cytosol | 3.1.3.68 | Shewanella_baltica_A7_bc53__testmultiplegenomes.RAST.CDS.4392 | -
UDPglucose Pyrophosphohydrolase | H2O + UDPglucose -> D-Glucose 1-phosphate + 2 H+ + UMP | cytosol | 3.6.1.45, 3.6.1.8, 3.6.1.9 | Shewanella_baltica_A7_bc53__testmultiplegenomes.RAST.CDS.1951 | -
Maltodextrin phosphorylase (maltopentaose) | maltopentaose + phosphate <-> D-Glucose 1-phosphate + Maltotetraose | cytosol | 2.4.1.1 | Shewanella_baltica_A7_bc53__testmultiplegenomes.RAST.CDS.1446 or Shewanella_baltica_A7_bc53__testmultiplegenomes.RAST.CDS.1445 | -
Maltodextrin phosphorylase (maltohexaose) | Maltohexaose + phosphate <-> D-Glucose 1-phosphate + maltopentaose | cytosol | 2.4.1.1 | Shewanella_baltica_A7_bc53__testmultiplegenomes.RAST.CDS.1445 or Shewanella_baltica_A7_bc53__testmultiplegenomes.RAST.CDS.1446 | -
Amylomaltase (maltopentaose) | Maltose + maltopentaose -> D-glucose + Maltohexaose | cytosol | 2.4.1.25 | Shewanella_baltica_A7_bc53__testmultiplegenomes.RAST.CDS.1441 | -
Maltose phosphorylase | Maltose + phosphate <-> beta D-Glucose 1-phosphate + D-glucose | cytosol | - | Shewanella_baltica_A7_bc53__testmultiplegenomes.RAST.CDS.1446 or Shewanella_baltica_A7_bc53__testmultiplegenomes.RAST.CDS.1445 | -
Amylomaltase (maltohexaose) | Maltose + Maltohexaose -> D-glucose + maltoheptaose | cytosol | 2.4.1.25 | Shewanella_baltica_A7_bc53__testmultiplegenomes.RAST.CDS.1441 | -
Maltodextrin glucosidase (maltohexaose) | H2O + Maltohexaose -> D-glucose + maltopentaose | cytosol | 3.2.1.20 | Shewanella_baltica_A7_bc53__testmultiplegenomes.RAST.CDS.2692 | -
Maltodextrin glucosidase (maltopentaose) | H2O + maltopentaose -> D-glucose + Maltotetraose | cytosol | 3.2.1.20, 3.2.1.74 | Shewanella_baltica_A7_bc53__testmultiplegenomes.RAST.CDS.2692 | -
Amylomaltase (maltotetraose) | Maltose + Maltotetraose -> D-glucose + maltopentaose | cytosol | 2.4.1.25 | Shewanella_baltica_A7_bc53__testmultiplegenomes.RAST.CDS.1441 | -
maltodextrin phosphorylase | Maltotetraose + phosphate -> D-Glucose 1-phosphate + maltotriose | cytosol | - | Shewanella_baltica_A7_bc53__testmultiplegenomes.RAST.CDS.1445 or Shewanella_baltica_A7_bc53__testmultiplegenomes.RAST.CDS.1446 | -
Amylomaltase (maltotriose) | Maltose + maltotriose -> D-glucose + Maltotetraose | cytosol | 2.4.1.25 | Shewanella_baltica_A7_bc53__testmultiplegenomes.RAST.CDS.1441 | -
Maltodextrin Glucosidase (Maltotriose) | H2O + maltotriose -> D-glucose + Maltose | cytosol | 3.2.1.20 | Shewanella_baltica_A7_bc53__testmultiplegenomes.RAST.CDS.2692 | -
Alpha-Glucosidase | H2O + Maltose -> 2 D-glucose | cytosol | 3.2.1.20 | Shewanella_baltica_A7_bc53__testmultiplegenomes.RAST.CDS.2692 or (Shewanella_baltica_A7_bc53__testmultiplegenomes.RAST.CDS.2291 or Shewanella_baltica_A7_bc53__testmultiplegenomes.RAST.CDS.2290) | -
maltose O-acetyltransferase | Acetyl-CoA + Maltose <-> Acetyl-maltose + CoA | cytosol | 2.3.1.79 | Shewanella_baltica_A7_bc53__testmultiplegenomes.RAST.CDS.1917 or Shewanella_baltica_A7_bc53__testmultiplegenomes.RAST.CDS.805 | -